One subsystem of ArabidopsisCoreModel (emilpaulitz/PCM), a genome-scale metabolic model of Arabidopsis thaliana: 4 reactions and 7 genes.

1. D-glucose-6-phosphate:NADP+ 1-oxidoreductase, EC 1.1.1.49
   NADP+ + D-Glucose 6-phosphate -> 3 H+ + NADPH + Glucono-delta-lactone-6-phosphate  (chloroplast)
   Genes: G6PD4 [At1g09420] or G6PD3 [At1g24280] or G6PD2 [At5g13110] or G6PD1 [At5g35790]

2. 6-Phosphogluconolactonase, EC 3.1.1.31
   H2O + Glucono-delta-lactone-6-phosphate -> H+ + 6-Phospho-D-gluconate  (chloroplast)
   Genes: EMB2024 [At5g24400]

3. 6PG dehydrogenase, EC 1.1.1.44
   NAD+ + 6-Phospho-D-gluconate <-> CO2 + NADH + Ribulose 5-phosphate  (chloroplast)
   Genes: AT1G64190 [At1g64190] or AT5G41670 [At5g41670]

4. 6PG dehydrogenase, EC 1.1.1.44
   NADP+ + 6-Phospho-D-gluconate <-> CO2 + NADPH + Ribulose 5-phosphate  (chloroplast)
   Genes: AT1G64190 [At1g64190] or AT5G41670 [At5g41670]

Subsystem: MetaCyc:pentose phosphate pathway (oxidative branch) I,Pentose phosphate pathway